One subsystem of The Consensus Genome-Scale Metabolic Model of Yeast (vttresearch/Comp2GPR), a genome-scale metabolic model of Saccharomyces cerevisiae S288C: 213 reactions and 36 genes (part 3 of 3).

145. PI 4-P 5-kinase (1-16:0, 2-18:1), cell envelope, EC 2.7.1.68
   H+ + ATP + 1-phosphatidyl-1D-myo-inositol 4-phosphate (1-16:0, 2-18:1) => ADP + 1-phosphatidyl-1D-myo-inositol 4,5-bisphosphate (1-16:0, 2-18:1)  (cell envelope)
   Genes: MSS4 [YDR208W]
   Evidence: PMID 22345606
   Note: model.S(600,1556) curated (PR #222)

146. PI 4,5-P2 phosphatase (1-16:0, 2-18:1), cell envelope, EC 3.1.3.-, 3.1.3.36
   1-phosphatidyl-1D-myo-inositol 4,5-bisphosphate (1-16:0, 2-18:1) + H2O => 2 H+ + 1-phosphatidyl-1D-myo-inositol 4-phosphate (1-16:0, 2-18:1) + phosphate  (cell envelope)
   Genes: INP51 [YIL002C] or INP52 [YNL106C] or INP53 [YOR109W]
   Evidence: PMID 22345606
   Note: model.S(600,1870) curated (PR #222)

147. PI 4-P phosphatase (1-16:0, 2-18:1), cell envelope, EC 3.1.3.-, 3.1.3.36
   1-phosphatidyl-1D-myo-inositol 4-phosphate (1-16:0, 2-18:1) + H2O => 2 H+ + 1-phosphatidyl-1D-myo-inositol (1-16:0, 2-18:1) + phosphate  (cell envelope)
   Genes: INP52 [YNL106C] or INP53 [YOR109W]
   Evidence: PMID 22345606
   Note: model.S(600,1822) curated (PR #222)

148. PI 3,5-P2 phosphatase (1-16:1, 2-18:1), cell envelope, EC 3.1.3.-, 3.1.3.36
   H2O + 1-phosphatidyl-1D-myo-inositol 3,5-bisphosphate (1-16:1, 2-18:1) => 2 H+ + phosphate + 1-phosphatidyl-1D-myo-inositol 3-phosphate (1-16:1, 2-18:1)  (cell envelope)
   Genes: INP52 [YNL106C] or INP53 [YOR109W]
   Evidence: PMID 22345606
   Note: model.S(600,1855) curated (PR #222)

149. PI 3-P phosphatase (1-16:1, 2-18:1), cell envelope, EC 3.1.3.-, 3.1.3.36
   H2O + 1-phosphatidyl-1D-myo-inositol 3-phosphate (1-16:1, 2-18:1) => 2 H+ + 1-phosphatidyl-1D-myo-inositol (1-16:1, 2-18:1) + phosphate  (cell envelope)
   Genes: INP52 [YNL106C] or INP53 [YOR109W]
   Evidence: PMID 22345606
   Note: model.S(600,1791) curated (PR #222)

150. phosphatidylinositol 4-kinase (1-16:1, 2-18:1), cell envelope, EC 2.7.1.67
   H+ + ATP + 1-phosphatidyl-1D-myo-inositol (1-16:1, 2-18:1) => ADP + 1-phosphatidyl-1D-myo-inositol 4-phosphate (1-16:1, 2-18:1)  (cell envelope)
   Genes: LSB6 [YJL100W] or STT4 [YLR305C]
   Evidence: PMID 22345606
   Note: model.S(600,1509) curated (PR #222)

151. PI 4-P 5-kinase (1-16:1, 2-18:1), cell envelope, EC 2.7.1.68
   H+ + ATP + 1-phosphatidyl-1D-myo-inositol 4-phosphate (1-16:1, 2-18:1) => ADP + 1-phosphatidyl-1D-myo-inositol 4,5-bisphosphate (1-16:1, 2-18:1)  (cell envelope)
   Genes: MSS4 [YDR208W]
   Evidence: PMID 22345606
   Note: model.S(600,1557) curated (PR #222)

152. PI 4,5-P2 phosphatase (1-16:1, 2-18:1), cell envelope, EC 3.1.3.-, 3.1.3.36
   1-phosphatidyl-1D-myo-inositol 4,5-bisphosphate (1-16:1, 2-18:1) + H2O => 2 H+ + 1-phosphatidyl-1D-myo-inositol 4-phosphate (1-16:1, 2-18:1) + phosphate  (cell envelope)
   Genes: INP51 [YIL002C] or INP52 [YNL106C] or INP53 [YOR109W]
   Evidence: PMID 22345606
   Note: model.S(600,1871) curated (PR #222)

153. PI 4-P phosphatase (1-16:1, 2-18:1), cell envelope, EC 3.1.3.-, 3.1.3.36
   1-phosphatidyl-1D-myo-inositol 4-phosphate (1-16:1, 2-18:1) + H2O => 2 H+ + 1-phosphatidyl-1D-myo-inositol (1-16:1, 2-18:1) + phosphate  (cell envelope)
   Genes: INP52 [YNL106C] or INP53 [YOR109W]
   Evidence: PMID 22345606
   Note: model.S(600,1823) curated (PR #222)

154. PI 3,5-P2 phosphatase (1-18:0, 2-18:1), cell envelope, EC 3.1.3.-, 3.1.3.36
   H2O + 1-phosphatidyl-1D-myo-inositol 3,5-bisphosphate (1-18:0, 2-18:1) => 2 H+ + phosphate + 1-phosphatidyl-1D-myo-inositol 3-phosphate (1-18:0, 2-18:1)  (cell envelope)
   Genes: INP52 [YNL106C] or INP53 [YOR109W]
   Evidence: PMID 22345606
   Note: model.S(600,1856) curated (PR #222)

155. PI 3-P phosphatase (1-18:0, 2-18:1), cell envelope, EC 3.1.3.-, 3.1.3.36
   H2O + 1-phosphatidyl-1D-myo-inositol 3-phosphate (1-18:0, 2-18:1) => 2 H+ + 1-phosphatidyl-1D-myo-inositol (1-18:0, 2-18:1) + phosphate  (cell envelope)
   Genes: INP52 [YNL106C] or INP53 [YOR109W]
   Evidence: PMID 22345606
   Note: model.S(600,1792) curated (PR #222)

156. phosphatidylinositol 4-kinase (1-18:0, 2-18:1), cell envelope, EC 2.7.1.67
   H+ + ATP + 1-phosphatidyl-1D-myo-inositol (1-18:0, 2-18:1) => ADP + 1-phosphatidyl-1D-myo-inositol 4-phosphate (1-18:0, 2-18:1)  (cell envelope)
   Genes: LSB6 [YJL100W] or STT4 [YLR305C]
   Evidence: PMID 22345606
   Note: model.S(600,1510) curated (PR #222)

157. PI 4-P 5-kinase (1-18:0, 2-18:1), cell envelope, EC 2.7.1.68
   H+ + ATP + 1-phosphatidyl-1D-myo-inositol 4-phosphate (1-18:0, 2-18:1) => ADP + 1-phosphatidyl-1D-myo-inositol 4,5-bisphosphate (1-18:0, 2-18:1)  (cell envelope)
   Genes: MSS4 [YDR208W]
   Evidence: PMID 22345606
   Note: model.S(600,1558) curated (PR #222)

158. PI 4,5-P2 phosphatase (1-18:0, 2-18:1), cell envelope, EC 3.1.3.-, 3.1.3.36
   1-phosphatidyl-1D-myo-inositol 4,5-bisphosphate (1-18:0, 2-18:1) + H2O => 2 H+ + 1-phosphatidyl-1D-myo-inositol 4-phosphate (1-18:0, 2-18:1) + phosphate  (cell envelope)
   Genes: INP51 [YIL002C] or INP52 [YNL106C] or INP53 [YOR109W]
   Evidence: PMID 22345606
   Note: model.S(600,1872) curated (PR #222)

159. PI 4-P phosphatase (1-18:0, 2-18:1), cell envelope, EC 3.1.3.-, 3.1.3.36
   1-phosphatidyl-1D-myo-inositol 4-phosphate (1-18:0, 2-18:1) + H2O => 2 H+ + 1-phosphatidyl-1D-myo-inositol (1-18:0, 2-18:1) + phosphate  (cell envelope)
   Genes: INP52 [YNL106C] or INP53 [YOR109W]
   Evidence: PMID 22345606
   Note: model.S(600,1824) curated (PR #222)

160. PI 3,5-P2 phosphatase (1-18:1, 2-18:1), cell envelope, EC 3.1.3.-, 3.1.3.36
   H2O + 1-phosphatidyl-1D-myo-inositol 3,5-bisphosphate (1-18:1, 2-18:1) => 2 H+ + phosphate + 1-phosphatidyl-1D-myo-inositol 3-phosphate (1-18:1, 2-18:1)  (cell envelope)
   Genes: INP52 [YNL106C] or INP53 [YOR109W]
   Evidence: PMID 22345606
   Note: model.S(600,1857) curated (PR #222)

161. PI 3-P phosphatase (1-18:1, 2-18:1), cell envelope, EC 3.1.3.-, 3.1.3.36
   H2O + 1-phosphatidyl-1D-myo-inositol 3-phosphate (1-18:1, 2-18:1) => 2 H+ + 1-phosphatidyl-1D-myo-inositol (1-18:1, 2-18:1) + phosphate  (cell envelope)
   Genes: INP52 [YNL106C] or INP53 [YOR109W]
   Evidence: PMID 22345606
   Note: model.S(600,1793) curated (PR #222)

162. phosphatidylinositol 4-kinase (1-18:1, 2-18:1), cell envelope, EC 2.7.1.67
   H+ + ATP + 1-phosphatidyl-1D-myo-inositol (1-18:1, 2-18:1) => ADP + 1-phosphatidyl-1D-myo-inositol 4-phosphate (1-18:1, 2-18:1)  (cell envelope)
   Genes: LSB6 [YJL100W] or STT4 [YLR305C]
   Evidence: PMID 22345606
   Note: model.S(600,1511) curated (PR #222)

163. PI 4-P 5-kinase (1-18:1, 2-18:1), cell envelope, EC 2.7.1.68
   H+ + ATP + 1-phosphatidyl-1D-myo-inositol 4-phosphate (1-18:1, 2-18:1) => ADP + 1-phosphatidyl-1D-myo-inositol 4,5-bisphosphate (1-18:1, 2-18:1)  (cell envelope)
   Genes: MSS4 [YDR208W]
   Evidence: PMID 22345606
   Note: model.S(600,1559) curated (PR #222)

164. PI 4,5-P2 phosphatase (1-18:1, 2-18:1), cell envelope, EC 3.1.3.-, 3.1.3.36
   1-phosphatidyl-1D-myo-inositol 4,5-bisphosphate (1-18:1, 2-18:1) + H2O => 2 H+ + 1-phosphatidyl-1D-myo-inositol 4-phosphate (1-18:1, 2-18:1) + phosphate  (cell envelope)
   Genes: INP51 [YIL002C] or INP52 [YNL106C] or INP53 [YOR109W]
   Evidence: PMID 22345606
   Note: model.S(600,1873) curated (PR #222)

165. PI 4-P phosphatase (1-18:1, 2-18:1), cell envelope, EC 3.1.3.-, 3.1.3.36
   1-phosphatidyl-1D-myo-inositol 4-phosphate (1-18:1, 2-18:1) + H2O => 2 H+ + 1-phosphatidyl-1D-myo-inositol (1-18:1, 2-18:1) + phosphate  (cell envelope)
   Genes: INP52 [YNL106C] or INP53 [YOR109W]
   Evidence: PMID 22345606
   Note: model.S(600,1825) curated (PR #222)

166. PI 3,5-P2 phosphatase (1-16:0, 2-16:1), cytoplasm, EC 3.1.3.-, 3.1.3.36
   H2O + 1-phosphatidyl-1D-myo-inositol 3,5-bisphosphate (1-16:0, 2-16:1) => 2 H+ + phosphate + 1-phosphatidyl-1D-myo-inositol 3-phosphate (1-16:0, 2-16:1)  (cytoplasm)
   Genes: INP52 [YNL106C] or INP53 [YOR109W]
   Evidence: PMID 22345606
   Note: model.S(601,1858) curated (PR #222)

167. PI 3-P phosphatase (1-16:0, 2-16:1), cytoplasm, EC 3.1.3.-, 3.1.3.36, 3.1.3.64
   H2O + 1-phosphatidyl-1D-myo-inositol 3-phosphate (1-16:0, 2-16:1) => 2 H+ + phosphate + 1-phosphatidyl-1D-myo-inositol (1-16:0, 2-16:1)  (cytoplasm)
   Genes: YMR1 [YJR110W] or INP52 [YNL106C] or INP53 [YOR109W]
   Evidence: PMID 22345606
   Note: model.S(601,1794) curated (PR #222)

168. PI 3,5-P2 phosphatase (1-16:1, 2-16:1), cytoplasm, EC 3.1.3.-, 3.1.3.36
   H2O + 1-phosphatidyl-1D-myo-inositol 3,5-bisphosphate (1-16:1, 2-16:1) => 2 H+ + phosphate + 1-phosphatidyl-1D-myo-inositol 3-phosphate (1-16:1, 2-16:1)  (cytoplasm)
   Genes: INP52 [YNL106C] or INP53 [YOR109W]
   Evidence: PMID 22345606
   Note: model.S(601,1859) curated (PR #222)

169. PI 3-P phosphatase (1-16:1, 2-16:1), cytoplasm, EC 3.1.3.-, 3.1.3.36, 3.1.3.64
   H2O + 1-phosphatidyl-1D-myo-inositol 3-phosphate (1-16:1, 2-16:1) => 2 H+ + phosphate + 1-phosphatidyl-1D-myo-inositol (1-16:1, 2-16:1)  (cytoplasm)
   Genes: YMR1 [YJR110W] or INP52 [YNL106C] or INP53 [YOR109W]
   Evidence: PMID 22345606
   Note: model.S(601,1795) curated (PR #222)

170. PI 3,5-P2 phosphatase (1-18:0, 2-16:1), cytoplasm, EC 3.1.3.-, 3.1.3.36
   H2O + 1-phosphatidyl-1D-myo-inositol 3,5-bisphosphate (1-18:0, 2-16:1) => 2 H+ + phosphate + 1-phosphatidyl-1D-myo-inositol 3-phosphate (1-18:0, 2-16:1)  (cytoplasm)
   Genes: INP52 [YNL106C] or INP53 [YOR109W]
   Evidence: PMID 22345606
   Note: model.S(601,1860) curated (PR #222)

171. PI 3-P phosphatase (1-18:0, 2-16:1), cytoplasm, EC 3.1.3.-, 3.1.3.36, 3.1.3.64
   H2O + 1-phosphatidyl-1D-myo-inositol 3-phosphate (1-18:0, 2-16:1) => 2 H+ + phosphate + 1-phosphatidyl-1D-myo-inositol (1-18:0, 2-16:1)  (cytoplasm)
   Genes: YMR1 [YJR110W] or INP52 [YNL106C] or INP53 [YOR109W]
   Evidence: PMID 22345606
   Note: model.S(601,1796) curated (PR #222)

172. PI 3,5-P2 phosphatase (1-18:1, 2-16:1), cytoplasm, EC 3.1.3.-, 3.1.3.36
   H2O + 1-phosphatidyl-1D-myo-inositol 3,5-bisphosphate (1-18:1, 2-16:1) => 2 H+ + phosphate + 1-phosphatidyl-1D-myo-inositol 3-phosphate (1-18:1, 2-16:1)  (cytoplasm)
   Genes: INP52 [YNL106C] or INP53 [YOR109W]
   Evidence: PMID 22345606
   Note: model.S(601,1861) curated (PR #222)

173. PI 3-P phosphatase (1-18:1, 2-16:1), cytoplasm, EC 3.1.3.-, 3.1.3.36, 3.1.3.64
   H2O + 1-phosphatidyl-1D-myo-inositol 3-phosphate (1-18:1, 2-16:1) => 2 H+ + phosphate + 1-phosphatidyl-1D-myo-inositol (1-18:1, 2-16:1)  (cytoplasm)
   Genes: YMR1 [YJR110W] or INP52 [YNL106C] or INP53 [YOR109W]
   Evidence: PMID 22345606
   Note: model.S(601,1797) curated (PR #222)

174. PI 3,5-P2 phosphatase (1-16:0, 2-18:1), cytoplasm, EC 3.1.3.-, 3.1.3.36
   H2O + 1-phosphatidyl-1D-myo-inositol 3,5-bisphosphate (1-16:0, 2-18:1) => 2 H+ + phosphate + 1-phosphatidyl-1D-myo-inositol 3-phosphate (1-16:0, 2-18:1)  (cytoplasm)
   Genes: INP52 [YNL106C] or INP53 [YOR109W]
   Evidence: PMID 22345606
   Note: model.S(601,1862) curated (PR #222)

175. PI 3-P phosphatase (1-16:0, 2-18:1), cytoplasm, EC 3.1.3.-, 3.1.3.36, 3.1.3.64
   H2O + 1-phosphatidyl-1D-myo-inositol 3-phosphate (1-16:0, 2-18:1) => 2 H+ + phosphate + 1-phosphatidyl-1D-myo-inositol (1-16:0, 2-18:1)  (cytoplasm)
   Genes: YMR1 [YJR110W] or INP52 [YNL106C] or INP53 [YOR109W]
   Evidence: PMID 22345606
   Note: model.S(601,1798) curated (PR #222)

176. PI 3,5-P2 phosphatase (1-16:1, 2-18:1), cytoplasm, EC 3.1.3.-, 3.1.3.36
   H2O + 1-phosphatidyl-1D-myo-inositol 3,5-bisphosphate (1-16:1, 2-18:1) => 2 H+ + phosphate + 1-phosphatidyl-1D-myo-inositol 3-phosphate (1-16:1, 2-18:1)  (cytoplasm)
   Genes: INP52 [YNL106C] or INP53 [YOR109W]
   Evidence: PMID 22345606
   Note: model.S(601,1863) curated (PR #222)

177. PI 3-P phosphatase (1-16:1, 2-18:1), cytoplasm, EC 3.1.3.-, 3.1.3.36, 3.1.3.64
   H2O + 1-phosphatidyl-1D-myo-inositol 3-phosphate (1-16:1, 2-18:1) => 2 H+ + phosphate + 1-phosphatidyl-1D-myo-inositol (1-16:1, 2-18:1)  (cytoplasm)
   Genes: YMR1 [YJR110W] or INP52 [YNL106C] or INP53 [YOR109W]
   Evidence: PMID 22345606
   Note: model.S(601,1799) curated (PR #222)

178. PI 3,5-P2 phosphatase (1-18:0, 2-18:1), cytoplasm, EC 3.1.3.-, 3.1.3.36
   H2O + 1-phosphatidyl-1D-myo-inositol 3,5-bisphosphate (1-18:0, 2-18:1) => 2 H+ + phosphate + 1-phosphatidyl-1D-myo-inositol 3-phosphate (1-18:0, 2-18:1)  (cytoplasm)
   Genes: INP52 [YNL106C] or INP53 [YOR109W]
   Evidence: PMID 22345606
   Note: model.S(601,1864) curated (PR #222)

179. PI 3-P phosphatase (1-18:0, 2-18:1), cytoplasm, EC 3.1.3.-, 3.1.3.36, 3.1.3.64
   H2O + 1-phosphatidyl-1D-myo-inositol 3-phosphate (1-18:0, 2-18:1) => 2 H+ + phosphate + 1-phosphatidyl-1D-myo-inositol (1-18:0, 2-18:1)  (cytoplasm)
   Genes: YMR1 [YJR110W] or INP52 [YNL106C] or INP53 [YOR109W]
   Evidence: PMID 22345606
   Note: model.S(601,1800) curated (PR #222)

180. PI 3,5-P2 phosphatase (1-18:1, 2-18:1), cytoplasm, EC 3.1.3.-, 3.1.3.36
   H2O + 1-phosphatidyl-1D-myo-inositol 3,5-bisphosphate (1-18:1, 2-18:1) => 2 H+ + phosphate + 1-phosphatidyl-1D-myo-inositol 3-phosphate (1-18:1, 2-18:1)  (cytoplasm)
   Genes: INP52 [YNL106C] or INP53 [YOR109W]
   Evidence: PMID 22345606
   Note: model.S(601,1865) curated (PR #222)

181. PI 3-P phosphatase (1-18:1, 2-18:1), cytoplasm, EC 3.1.3.-, 3.1.3.36, 3.1.3.64
   H2O + 1-phosphatidyl-1D-myo-inositol 3-phosphate (1-18:1, 2-18:1) => 2 H+ + phosphate + 1-phosphatidyl-1D-myo-inositol (1-18:1, 2-18:1)  (cytoplasm)
   Genes: YMR1 [YJR110W] or INP52 [YNL106C] or INP53 [YOR109W]
   Evidence: PMID 22345606
   Note: model.S(601,1801) curated (PR #222)

182. PI 4,5-P2 phosphatase (1-16:0, 2-16:1), cytoplasm, EC 3.1.3.-, 3.1.3.36
   H2O + 1-phosphatidyl-1D-myo-inositol 4,5-bisphosphate (1-16:0, 2-16:1) => 2 H+ + phosphate + 1-phosphatidyl-1D-myo-inositol 4-phosphate (1-16:0, 2-16:1)  (cytoplasm)
   Genes: INP51 [YIL002C] or INP52 [YNL106C] or INP53 [YOR109W]
   Evidence: PMID 22345606
   Note: model.S(601,1874) curated (PR #222)

183. PI 4-P phosphatase (1-16:0, 2-16:1), cytoplasm, EC 3.1.3.-, 3.1.3.36
   H2O + 1-phosphatidyl-1D-myo-inositol 4-phosphate (1-16:0, 2-16:1) => 2 H+ + phosphate + 1-phosphatidyl-1D-myo-inositol (1-16:0, 2-16:1)  (cytoplasm)
   Genes: INP52 [YNL106C] or INP53 [YOR109W]
   Evidence: PMID 22345606
   Note: model.S(601,1826) curated (PR #222)

184. PI 4,5-P2 phosphatase (1-16:1, 2-16:1), cytoplasm, EC 3.1.3.-, 3.1.3.36
   H2O + 1-phosphatidyl-1D-myo-inositol 4,5-bisphosphate (1-16:1, 2-16:1) => 2 H+ + phosphate + 1-phosphatidyl-1D-myo-inositol 4-phosphate (1-16:1, 2-16:1)  (cytoplasm)
   Genes: INP51 [YIL002C] or INP52 [YNL106C] or INP53 [YOR109W]
   Evidence: PMID 22345606
   Note: model.S(601,1875) curated (PR #222)

185. PI 4-P phosphatase (1-16:1, 2-16:1), cytoplasm, EC 3.1.3.-, 3.1.3.36
   H2O + 1-phosphatidyl-1D-myo-inositol 4-phosphate (1-16:1, 2-16:1) => 2 H+ + phosphate + 1-phosphatidyl-1D-myo-inositol (1-16:1, 2-16:1)  (cytoplasm)
   Genes: INP52 [YNL106C] or INP53 [YOR109W]
   Evidence: PMID 22345606
   Note: model.S(601,1827) curated (PR #222)

186. PI 4,5-P2 phosphatase (1-18:0, 2-16:1), cytoplasm, EC 3.1.3.-, 3.1.3.36
   H2O + 1-phosphatidyl-1D-myo-inositol 4,5-bisphosphate (1-18:0, 2-16:1) => 2 H+ + phosphate + 1-phosphatidyl-1D-myo-inositol 4-phosphate (1-18:0, 2-16:1)  (cytoplasm)
   Genes: INP51 [YIL002C] or INP52 [YNL106C] or INP53 [YOR109W]
   Evidence: PMID 22345606
   Note: model.S(601,1876) curated (PR #222)

187. PI 4-P phosphatase (1-18:0, 2-16:1), cytoplasm, EC 3.1.3.-, 3.1.3.36
   H2O + 1-phosphatidyl-1D-myo-inositol 4-phosphate (1-18:0, 2-16:1) => 2 H+ + phosphate + 1-phosphatidyl-1D-myo-inositol (1-18:0, 2-16:1)  (cytoplasm)
   Genes: INP52 [YNL106C] or INP53 [YOR109W]
   Evidence: PMID 22345606
   Note: model.S(601,1828) curated (PR #222)

188. PI 4,5-P2 phosphatase (1-18:1, 2-16:1), cytoplasm, EC 3.1.3.-, 3.1.3.36
   H2O + 1-phosphatidyl-1D-myo-inositol 4,5-bisphosphate (1-18:1, 2-16:1) => 2 H+ + phosphate + 1-phosphatidyl-1D-myo-inositol 4-phosphate (1-18:1, 2-16:1)  (cytoplasm)
   Genes: INP51 [YIL002C] or INP52 [YNL106C] or INP53 [YOR109W]
   Evidence: PMID 22345606
   Note: model.S(601,1877) curated (PR #222)

189. PI 4-P phosphatase (1-18:1, 2-16:1), cytoplasm, EC 3.1.3.-, 3.1.3.36
   H2O + 1-phosphatidyl-1D-myo-inositol 4-phosphate (1-18:1, 2-16:1) => 2 H+ + phosphate + 1-phosphatidyl-1D-myo-inositol (1-18:1, 2-16:1)  (cytoplasm)
   Genes: INP52 [YNL106C] or INP53 [YOR109W]
   Evidence: PMID 22345606
   Note: model.S(601,1829) curated (PR #222)

190. PI 4,5-P2 phosphatase (1-16:0, 2-18:1), cytoplasm, EC 3.1.3.-, 3.1.3.36
   H2O + 1-phosphatidyl-1D-myo-inositol 4,5-bisphosphate (1-16:0, 2-18:1) => 2 H+ + phosphate + 1-phosphatidyl-1D-myo-inositol 4-phosphate (1-16:0, 2-18:1)  (cytoplasm)
   Genes: INP51 [YIL002C] or INP52 [YNL106C] or INP53 [YOR109W]
   Evidence: PMID 22345606
   Note: model.S(601,1878) curated (PR #222)

191. PI 4-P phosphatase (1-16:0, 2-18:1), cytoplasm, EC 3.1.3.-, 3.1.3.36
   H2O + 1-phosphatidyl-1D-myo-inositol 4-phosphate (1-16:0, 2-18:1) => 2 H+ + phosphate + 1-phosphatidyl-1D-myo-inositol (1-16:0, 2-18:1)  (cytoplasm)
   Genes: INP52 [YNL106C] or INP53 [YOR109W]
   Evidence: PMID 22345606
   Note: model.S(601,1830) curated (PR #222)

192. PI 4,5-P2 phosphatase (1-16:1, 2-18:1), cytoplasm, EC 3.1.3.-, 3.1.3.36
   H2O + 1-phosphatidyl-1D-myo-inositol 4,5-bisphosphate (1-16:1, 2-18:1) => 2 H+ + phosphate + 1-phosphatidyl-1D-myo-inositol 4-phosphate (1-16:1, 2-18:1)  (cytoplasm)
   Genes: INP51 [YIL002C] or INP52 [YNL106C] or INP53 [YOR109W]
   Evidence: PMID 22345606
   Note: model.S(601,1879) curated (PR #222)

193. PI 4-P phosphatase (1-16:1, 2-18:1), cytoplasm, EC 3.1.3.-, 3.1.3.36
   H2O + 1-phosphatidyl-1D-myo-inositol 4-phosphate (1-16:1, 2-18:1) => 2 H+ + phosphate + 1-phosphatidyl-1D-myo-inositol (1-16:1, 2-18:1)  (cytoplasm)
   Genes: INP52 [YNL106C] or INP53 [YOR109W]
   Evidence: PMID 22345606
   Note: model.S(601,1831) curated (PR #222)

194. PI 4,5-P2 phosphatase (1-18:0, 2-18:1), cytoplasm, EC 3.1.3.-, 3.1.3.36
   H2O + 1-phosphatidyl-1D-myo-inositol 4,5-bisphosphate (1-18:0, 2-18:1) => 2 H+ + phosphate + 1-phosphatidyl-1D-myo-inositol 4-phosphate (1-18:0, 2-18:1)  (cytoplasm)
   Genes: INP51 [YIL002C] or INP52 [YNL106C] or INP53 [YOR109W]
   Evidence: PMID 22345606
   Note: model.S(601,1880) curated (PR #222)

195. PI 4-P phosphatase (1-18:0, 2-18:1), cytoplasm, EC 3.1.3.-, 3.1.3.36
   H2O + 1-phosphatidyl-1D-myo-inositol 4-phosphate (1-18:0, 2-18:1) => 2 H+ + phosphate + 1-phosphatidyl-1D-myo-inositol (1-18:0, 2-18:1)  (cytoplasm)
   Genes: INP52 [YNL106C] or INP53 [YOR109W]
   Evidence: PMID 22345606
   Note: model.S(601,1832) curated (PR #222)

196. PI 4,5-P2 phosphatase (1-18:1, 2-18:1), cytoplasm, EC 3.1.3.-, 3.1.3.36
   H2O + 1-phosphatidyl-1D-myo-inositol 4,5-bisphosphate (1-18:1, 2-18:1) => 2 H+ + phosphate + 1-phosphatidyl-1D-myo-inositol 4-phosphate (1-18:1, 2-18:1)  (cytoplasm)
   Genes: INP51 [YIL002C] or INP52 [YNL106C] or INP53 [YOR109W]
   Evidence: PMID 22345606
   Note: model.S(601,1881) curated (PR #222)

197. PI 4-P phosphatase (1-18:1, 2-18:1), cytoplasm, EC 3.1.3.-, 3.1.3.36
   H2O + 1-phosphatidyl-1D-myo-inositol 4-phosphate (1-18:1, 2-18:1) => 2 H+ + phosphate + 1-phosphatidyl-1D-myo-inositol (1-18:1, 2-18:1)  (cytoplasm)
   Genes: INP52 [YNL106C] or INP53 [YOR109W]
   Evidence: PMID 22345606
   Note: model.S(601,1833) curated (PR #222)

198. PI 4,5-P2 phosphatase (1-16:0, 2-16:1), ER membrane, EC 3.1.3.36
   H2O + 1-phosphatidyl-1D-myo-inositol 4,5-bisphosphate (1-16:0, 2-16:1) => 2 H+ + phosphate + 1-phosphatidyl-1D-myo-inositol 4-phosphate (1-16:0, 2-16:1)  (endoplasmic reticulum membrane)
   Genes: INP54 [YOL065C]
   Evidence: PMID 22345606
   Note: model.S(1281,1882) curated (PR #222)

199. PI 4-P phosphatase (1-16:0, 2-16:1), ER membrane, EC 3.1.3.-
   H2O + 1-phosphatidyl-1D-myo-inositol 4-phosphate (1-16:0, 2-16:1) => 2 H+ + phosphate + 1-phosphatidyl-1D-myo-inositol (1-16:0, 2-16:1)  (endoplasmic reticulum membrane)
   Genes: LCB1 [YMR296C] and SAC1 [YKL212W] and LCB2 [YDR062W] and ORM1 [YGR038W] and ORM2 [YLR350W] and TSC3 [YBR058C-A]
   Evidence: PMID 22345606
   Note: model.S(1281,1834) curated (PR #222)

200. PI 4,5-P2 phosphatase (1-16:1, 2-16:1), ER membrane, EC 3.1.3.36
   H2O + 1-phosphatidyl-1D-myo-inositol 4,5-bisphosphate (1-16:1, 2-16:1) => 2 H+ + phosphate + 1-phosphatidyl-1D-myo-inositol 4-phosphate (1-16:1, 2-16:1)  (endoplasmic reticulum membrane)
   Genes: INP54 [YOL065C]
   Evidence: PMID 22345606
   Note: model.S(1281,1883) curated (PR #222)

201. PI 4-P phosphatase (1-16:1, 2-16:1), ER membrane, EC 3.1.3.-
   H2O + 1-phosphatidyl-1D-myo-inositol 4-phosphate (1-16:1, 2-16:1) => 2 H+ + phosphate + 1-phosphatidyl-1D-myo-inositol (1-16:1, 2-16:1)  (endoplasmic reticulum membrane)
   Genes: LCB1 [YMR296C] and SAC1 [YKL212W] and LCB2 [YDR062W] and ORM1 [YGR038W] and ORM2 [YLR350W] and TSC3 [YBR058C-A]
   Evidence: PMID 22345606
   Note: model.S(1281,1835) curated (PR #222)

202. PI 4,5-P2 phosphatase (1-18:0, 2-16:1), ER membrane, EC 3.1.3.36
   H2O + 1-phosphatidyl-1D-myo-inositol 4,5-bisphosphate (1-18:0, 2-16:1) => 2 H+ + phosphate + 1-phosphatidyl-1D-myo-inositol 4-phosphate (1-18:0, 2-16:1)  (endoplasmic reticulum membrane)
   Genes: INP54 [YOL065C]
   Evidence: PMID 22345606
   Note: model.S(1281,1884) curated (PR #222)

203. PI 4-P phosphatase (1-18:0, 2-16:1), ER membrane, EC 3.1.3.-
   H2O + 1-phosphatidyl-1D-myo-inositol 4-phosphate (1-18:0, 2-16:1) => 2 H+ + phosphate + 1-phosphatidyl-1D-myo-inositol (1-18:0, 2-16:1)  (endoplasmic reticulum membrane)
   Genes: LCB1 [YMR296C] and SAC1 [YKL212W] and LCB2 [YDR062W] and ORM1 [YGR038W] and ORM2 [YLR350W] and TSC3 [YBR058C-A]
   Evidence: PMID 22345606
   Note: model.S(1281,1836) curated (PR #222)

204. PI 4,5-P2 phosphatase (1-18:1, 2-16:1), ER membrane, EC 3.1.3.36
   H2O + 1-phosphatidyl-1D-myo-inositol 4,5-bisphosphate (1-18:1, 2-16:1) => 2 H+ + phosphate + 1-phosphatidyl-1D-myo-inositol 4-phosphate (1-18:1, 2-16:1)  (endoplasmic reticulum membrane)
   Genes: INP54 [YOL065C]
   Evidence: PMID 22345606
   Note: model.S(1281,1885) curated (PR #222)

205. PI 4-P phosphatase (1-18:1, 2-16:1), ER membrane, EC 3.1.3.-
   H2O + 1-phosphatidyl-1D-myo-inositol 4-phosphate (1-18:1, 2-16:1) => 2 H+ + phosphate + 1-phosphatidyl-1D-myo-inositol (1-18:1, 2-16:1)  (endoplasmic reticulum membrane)
   Genes: LCB1 [YMR296C] and SAC1 [YKL212W] and LCB2 [YDR062W] and ORM1 [YGR038W] and ORM2 [YLR350W] and TSC3 [YBR058C-A]
   Evidence: PMID 22345606
   Note: model.S(1281,1837) curated (PR #222)

206. PI 4,5-P2 phosphatase (1-16:0, 2-18:1), ER membrane, EC 3.1.3.36
   H2O + 1-phosphatidyl-1D-myo-inositol 4,5-bisphosphate (1-16:0, 2-18:1) => 2 H+ + phosphate + 1-phosphatidyl-1D-myo-inositol 4-phosphate (1-16:0, 2-18:1)  (endoplasmic reticulum membrane)
   Genes: INP54 [YOL065C]
   Evidence: PMID 22345606
   Note: model.S(1281,1886) curated (PR #222)

207. PI 4-P phosphatase (1-16:0, 2-18:1), ER membrane, EC 3.1.3.-
   H2O + 1-phosphatidyl-1D-myo-inositol 4-phosphate (1-16:0, 2-18:1) => 2 H+ + phosphate + 1-phosphatidyl-1D-myo-inositol (1-16:0, 2-18:1)  (endoplasmic reticulum membrane)
   Genes: LCB1 [YMR296C] and SAC1 [YKL212W] and LCB2 [YDR062W] and ORM1 [YGR038W] and ORM2 [YLR350W] and TSC3 [YBR058C-A]
   Evidence: PMID 22345606
   Note: model.S(1281,1838) curated (PR #222)

208. PI 4,5-P2 phosphatase (1-16:1, 2-18:1), ER membrane, EC 3.1.3.36
   H2O + 1-phosphatidyl-1D-myo-inositol 4,5-bisphosphate (1-16:1, 2-18:1) => 2 H+ + phosphate + 1-phosphatidyl-1D-myo-inositol 4-phosphate (1-16:1, 2-18:1)  (endoplasmic reticulum membrane)
   Genes: INP54 [YOL065C]
   Evidence: PMID 22345606
   Note: model.S(1281,1887) curated (PR #222)

209. PI 4-P phosphatase (1-16:1, 2-18:1), ER membrane, EC 3.1.3.-
   H2O + 1-phosphatidyl-1D-myo-inositol 4-phosphate (1-16:1, 2-18:1) => 2 H+ + phosphate + 1-phosphatidyl-1D-myo-inositol (1-16:1, 2-18:1)  (endoplasmic reticulum membrane)
   Genes: LCB1 [YMR296C] and SAC1 [YKL212W] and LCB2 [YDR062W] and ORM1 [YGR038W] and ORM2 [YLR350W] and TSC3 [YBR058C-A]
   Evidence: PMID 22345606
   Note: model.S(1281,1839) curated (PR #222)

210. PI 4,5-P2 phosphatase (1-18:0, 2-18:1), ER membrane, EC 3.1.3.36
   H2O + 1-phosphatidyl-1D-myo-inositol 4,5-bisphosphate (1-18:0, 2-18:1) => 2 H+ + phosphate + 1-phosphatidyl-1D-myo-inositol 4-phosphate (1-18:0, 2-18:1)  (endoplasmic reticulum membrane)
   Genes: INP54 [YOL065C]
   Evidence: PMID 22345606
   Note: model.S(1281,1888) curated (PR #222)

211. PI 4-P phosphatase (1-18:0, 2-18:1), ER membrane, EC 3.1.3.-
   H2O + 1-phosphatidyl-1D-myo-inositol 4-phosphate (1-18:0, 2-18:1) => 2 H+ + phosphate + 1-phosphatidyl-1D-myo-inositol (1-18:0, 2-18:1)  (endoplasmic reticulum membrane)
   Genes: LCB1 [YMR296C] and SAC1 [YKL212W] and LCB2 [YDR062W] and ORM1 [YGR038W] and ORM2 [YLR350W] and TSC3 [YBR058C-A]
   Evidence: PMID 22345606
   Note: model.S(1281,1840) curated (PR #222)

212. PI 4,5-P2 phosphatase (1-18:1, 2-18:1), ER membrane, EC 3.1.3.36
   H2O + 1-phosphatidyl-1D-myo-inositol 4,5-bisphosphate (1-18:1, 2-18:1) => 2 H+ + phosphate + 1-phosphatidyl-1D-myo-inositol 4-phosphate (1-18:1, 2-18:1)  (endoplasmic reticulum membrane)
   Genes: INP54 [YOL065C]
   Evidence: PMID 22345606
   Note: model.S(1281,1889) curated (PR #222)

213. PI 4-P phosphatase (1-18:1, 2-18:1), ER membrane, EC 3.1.3.-
   H2O + 1-phosphatidyl-1D-myo-inositol 4-phosphate (1-18:1, 2-18:1) => 2 H+ + phosphate + 1-phosphatidyl-1D-myo-inositol (1-18:1, 2-18:1)  (endoplasmic reticulum membrane)
   Genes: LCB1 [YMR296C] and SAC1 [YKL212W] and LCB2 [YDR062W] and ORM1 [YGR038W] and ORM2 [YLR350W] and TSC3 [YBR058C-A]
   Evidence: PMID 22345606
   Note: model.S(1281,1841) curated (PR #222)

Subsystem: Inositol phosphate metabolism